MacPyrAA_SEED_model (natJimenez/eukaryo_methods): molybdenum cofactor biosynthesis
Organism: an organism or community that the file does not name
3 reactions and 4 genes.
The model file names no subsystems; reactions are grouped by the subsystem or pathway that their identifiers have in BiGG, VMH, KEGG or MetaCyc, so a group may be only a fragment of its pathway.

reaction | equation | compartment | EC | gene rule | PMID
rxn26037_c0: IscS | L-Cysteine + -Cys- <=> L-Alanine + 3-disulfanylalanine residue | cytosol_0 | 2.8.1.7 | 9764135.fgenesh2_kg.contig_42__1825__TRINITY_DN12502_c0_g3_i1 or 9588887.fgenesh2_kg.17__6784__TRINITY_DN162751_c0_g1_i1 | -
rxn26037_d0: IscS | L-Cysteine + -Cys- <=> L-Alanine + 3-disulfanylalanine residue | stroma_0 | 2.8.1.7 | 9551172.fgenesh2_kg.14__1160__TRINITY_DN17306_c0_g1_i8 or 8868566.g11397.t1 | -
rxn26037_m0: IscS | L-Cysteine + -Cys- <=> L-Alanine + 3-disulfanylalanine residue | mitochondria_0 | 2.8.1.7 | 9588887.fgenesh2_kg.17__6784__TRINITY_DN162751_c0_g1_i1 or 9764135.fgenesh2_kg.contig_42__1825__TRINITY_DN12502_c0_g3_i1 | -